Fructose and mannose metabolism - Mycoplasma sp. 1654_15
KEGG pathway mycp00051
Organism: Mycoplasma sp. 1654_15 (Prokaryotes > Bacteria > Mycoplasmatota > Mycoplasma)
Projected from a reference pathway through KEGG orthologs, so not all of it need apply to this organism.
Only part of this genome's gene assignments is listed here.
Class: Metabolism > Carbohydrate metabolism

## Reactions
- D-Fructose 6-phosphate => D-Fructose 1,6-bisphosphate. ATP + D-Fructose 6-phosphate <=> ADP + D-Fructose 1,6-bisphosphate (R00756, EC 2.7.1.11). Catalysed by 6-phosphofructokinase 1: pfkA (HF996_00915).
- D-Fructose 1,6-bisphosphate <=> D-Glyceraldehyde 3-phosphate. D-Fructose 1,6-bisphosphate <=> Glycerone phosphate + D-Glyceraldehyde 3-phosphate (R01068, EC 4.1.2.13). Catalysed by fructose-bisphosphate aldolase, class II: fba (HF996_03430).
- D-Fructose 1-phosphate <=> Glycerone phosphate + D-Glyceraldehyde (R02568, EC 4.1.2.13). Catalysed by fructose-bisphosphate aldolase, class II: fba.
- D-Fructose => D-Fructose 1-phosphate. Protein N(pi)-phospho-L-histidine + D-Fructose <=> Protein histidine + D-Fructose 1-phosphate (R03232, EC 2.7.1.202). Catalysed by fructose PTS system EIIBC or EIIC component: HF996_02710.
- D-Allose 6-phosphate <=> D-Allulose 6-phosphate (R09030, EC 5.3.1.6). Catalysed by ribose 5-phosphate isomerase B: rpiB (HF996_00255).
